Cardiolipin Biosynthesis CL(a-15:0/i-15:0/a-21:0/25:0) (SMP0564059)

Organism: Bos taurus
Category: Metabolite Pathway / Metabolic
Propagated by homology from SMP0400647

Description
Cardiolipin (CL) is an important component of the inner mitochondrial membrane where it constitutes about 20% of the total lipid composition. It is essential for the optimal function of numerous enzymes that are involved in mitochondrial energy metabolism (Wikipedia). Cardiolipin biosynthesis occurs mainly in the mitochondria, but there also exists an alternative synthesis route for CDP-diacylglycerol that takes place in the endoplasmic reticulum. This second route may supplement this pathway. All membrane-localized enzymes are coloured dark green in the image. First, dihydroxyacetone phosphate (or glycerone phosphate) from glycolysis is used by the cytosolic enzyme glycerol-3-phosphate dehydrogenase [NAD(+)] to synthesize sn-glycerol 3-phosphate. Second, the mitochondrial outer membrane enzyme glycerol-3-phosphate acyltransferase esterifies an acyl-group to the sn-1 position of sn-glycerol 3-phosphate to form 1-acyl-sn-glycerol 3-phosphate (lysophosphatidic acid or LPA). Third, the enzyme 1-acyl-sn-glycerol-3-phosphate acyltransferase converts LPA into phosphatidic acid (PA or 1,2-diacyl-sn-glycerol 3-phosphate) by esterifying an acyl-group to the sn-2 position of the glycerol backbone. PA is then transferred to the inner mitochondrial membrane to continue cardiolipin synthesis. Fourth, magnesium-dependent phosphatidate cytidylyltransferase catalyzes the conversion of PA into CDP-diacylglycerol. Fifth, CDP-diacylglycerol--glycerol-3-phosphate 3-phosphatidyltransferase synthesizes phosphatidylglycerophosphate (PGP). Sixth, phosphatidylglycerophosphatase and protein-tyrosine phosphatase dephosphorylates PGP to form phosphatidylglycerol (PG). Last, cardiolipin synthase catalyzes the synthesis of cardiolipin by transferring a phosphatidyl group from a second CDP-diacylglycerol to PG. It requires a divalent metal cation cofactor.

Reactions among these elements
1. Dihydroxyacetone phosphate + NADH => Glycerol 3-phosphate + NAD; catalysed by Glycerol-3-phosphate dehydrogenase [NAD(+)], cytoplasmic (GPD1)

Proteins
Glycerol-3-phosphate dehydrogenase [NAD(+)], cytoplasmic (GPD1, Q5EA88); Glycerol-3-phosphate dehydrogenase [NAD(+)], cytoplasmic (GPD1, Q2HJE6); Phosphatidate cytidylyltransferase 2 (CDS2, A0JNC1); CDP-diacylglycerol--glycerol-3-phosphate 3-phosphatidyltransferase, mitochondrial (PGS1, Q2KJ28); Glycerol-3-phosphate acyltransferase; 1-Acyl-sn-glycerol-3-phosphate acyltransferase epsilon; Phosphatidylglycerophosphatase and protein-tyrosine phosphatase 1; Cardiolipin synthase

Genes in the diagram
GPAM, AGPAT4, PTPMT1, CRLS1

Metabolites
Anteisopentadecanoyl-CoA; CDP-DG(a-15:0/i-15:0); Coenzyme A; Cytidine monophosphate; Cytidine triphosphate; Dihydroxyacetone phosphate; Glycerol 3-phosphate; Hydrogen Ion; Isopentadecanoyl-CoA; NAD; NADH; PG(16:0/16:0); Phosphate; Pyrophosphate; Water

References
PMID 16305752, PMID 16276094, PMID 19393038